One subsystem of Path2Models BMID000000140336, a genome-scale metabolic model of Methanohalobium evestigatum (strain DSM 3721 / OCM 161 / Z-7303): 48 reactions and 63 genes.
The model assigns no subsystems; reactions are grouped by the KEGG pathway of their KEGG reaction, so a group may be only a fragment of its pathway. Arrows are two-way because the pipeline did not curate directions.

- UDP + ADP <-> ATP + UMP(2-) in the intracellular. ATP:UMP phosphotransferase (EC 2.7.4.14, 2.7.4.22, 2.7.4.25, 2.7.4.4), encoded by pyrH [Metev_2212] or cmk [Metev_0832] or MetaCyc_GHG3_260_MONOMER or MetaCyc_GHG3_331_MONOMER or MetaCyc_GHG3_854_MONOMER or MetaCyc_GHG3_2268_MONOMER. KEGG R00158.
- H2O + UMP(2-) <-> uridine + phosphate in the intracellular. Uridine 5'-monophosphate phosphohydrolase (EC 3.1.3.1, 3.1.3.2, 3.1.3.25, 3.1.3.31, 3.1.3.5, 3.1.4.16), encoded by surE [Metev_1129]. KEGG R00963.
- H(+) + uridine + GTP <-> H(+) + GDP(2-) + UMP(2-) in the intracellular. GTP:uridine 5'-phosphotransferase (EC 2.7.1.48), no gene assigned. KEGG R00968.
- H(+) + cytidine + GTP <-> H(+) + GDP(2-) + CMP in the intracellular. GTP:cytidine 5'-phosphotransferase (EC 2.7.1.-, 2.7.1.48), no gene assigned. KEGG R00517.
- H(+) + orotidine 5'-phosphate(3-) <-> CO(2) + UMP(2-) in the intracellular. orotidine-5'-phosphate carboxy-lyase (UMP-forming) (EC 4.1.1.23), encoded by pyrF [Metev_0525] or MetaCyc_GHG3_540_MONOMER. KEGG R00965.
- H(+) + diphosphate(3-) + UMP(2-) <-> UTP (3-) + H2O in the intracellular. Uridine triphosphate pyrophosphohydrolase (EC 3.1.3.31, 3.1.4.1, 3.6.1.19, 3.6.1.23, 3.6.1.8, 3.6.1.9), encoded by METEV_RS08295 [Metev_1664]. KEGG R00662.
- diphosphate(3-) + A 3'-phosphopolynucleotide <-> UTP (3-) + A 3'-phosphopolynucleotide in the intracellular. UTP:RNA uridylyltransferase (EC 2.7.7.48, 2.7.7.52, 2.7.7.6), encoded by METEV_RS01580 [Metev_0317] or METEV_RS01590 [Metev_0318] or METEV_RS02840 [Metev_0568] or spt4 [Metev_0569] or METEV_RS11945 [Metev_0596] or rpoA2 [Metev_0780] or METEV_RS03860 [Metev_0781] or rpoB [Metev_0782] or METEV_RS03870 [Metev_0783] or METEV_RS03875 [Metev_0784] or METEV_RS04095 [Metev_0827] or METEV_RS06760 [Metev_1357] or METEV_RS08130 [Metev_1631] or METEV_RS05575 [Metev_1123]. KEGG R00443.
- A 3'-phosphopolynucleotide + CTP(3-) <-> diphosphate(3-) + A 3'-phosphopolynucleotide in the intracellular. CTP:RNA cytidylyltransferase (DNA-directed) (EC 2.7.7.48, 2.7.7.6), encoded by METEV_RS01580 [Metev_0317] or METEV_RS01590 [Metev_0318] or METEV_RS02840 [Metev_0568] or spt4 [Metev_0569] or METEV_RS11945 [Metev_0596] or rpoA2 [Metev_0780] or METEV_RS03860 [Metev_0781] or rpoB [Metev_0782] or METEV_RS03870 [Metev_0783] or METEV_RS03875 [Metev_0784] or METEV_RS04095 [Metev_0827] or METEV_RS06760 [Metev_1357] or METEV_RS08130 [Metev_1631] or METEV_RS05575 [Metev_1123]. KEGG R00442.
- orotate + 5-phosphoribosyl diphosphate <-> diphosphate(3-) + orotidine 5'-phosphate(3-) in the intracellular. Orotidine-5'-phosphate:diphosphate phospho-alpha-D-ribosyl-transferase (EC 2.4.2.10), encoded by METEV_RS00320 [Metev_0059] or pyrE [Metev_0877] or MetaCyc_GHG3_899_MONOMER. KEGG R01870.
- diphosphate(3-) + DNA <-> dCTP(3-) + DNA in the intracellular. Deoxycytidine triphosphate:DNA deoxynucleotidyltransferase (DNA-directed) (EC 2.7.7.7), encoded by METEV_RS00025 [Metev_0005] or METEV_RS04500 [Metev_0909] or priL [Metev_1125] or METEV_RS08715 [Metev_1742]. KEGG R00377.
- thioredoxin + CTP(3-) <-> thioredoxin disulfide + H2O + dCTP(3-) in the intracellular. 2'-Deoxyuridine 5'-triphosphate:oxydized-thioredoxin 2'-oxidoreductase (EC 1.17.4.2), encoded by nrdD [Metev_0097]. KEGG R02022.
- H(+) + ATP + dCDP <-> dCTP(3-) + ADP in the intracellular. ATP:dCDP phosphotransferase (EC 2.7.4.6), encoded by ndk [Metev_1403] or MetaCyc_GHG3_1434_MONOMER. KEGG R02326.
- thioredoxin + UDP <-> thioredoxin disulfide + H2O + dUDP in the intracellular. 2'-Deoxyuridine 5'-diphosphate:oxidized-thioredoxin 2'-oxidoreductase (EC 1.17.4.1), encoded by METEV_RS03815 [Metev_0772] or MetaCyc_GHG3_790_MONOMER. KEGG R02018.
- H(+) + ATP + dUDP <-> dUTP(3-) + ADP in the intracellular. ATP:dUDP phosphotransferase (EC 2.7.4.6), encoded by ndk [Metev_1403] or MetaCyc_GHG3_1434_MONOMER. KEGG R02331.
- thioredoxin disulfide + H2O + dUTP(3-) <-> UTP (3-) + thioredoxin in the intracellular. 2'-Deoxyuridine 5'-triphosphate:oxydized-thioredoxin 2'-oxidoreductase (EC 1.17.4.2), encoded by nrdD [Metev_0097]. KEGG R02023.
- H(+) + thioredoxin disulfide + NADPH <-> thioredoxin + NADP(+) in the intracellular. NADPH:oxidized-thioredoxin oxidoreductase (EC 1.6.4.5, 1.8.1.9), encoded by trxB [Metev_0711] or MetaCyc_GHG3_726_MONOMER. KEGG R02016.
- thioredoxin + CDP <-> thioredoxin disulfide + H2O + dCDP in the intracellular. 2'-Deoxycytidine diphosphate:oxidized-thioredoxin 2'-oxidoreductase (EC 1.17.4.1), encoded by METEV_RS03815 [Metev_0772] or MetaCyc_GHG3_790_MONOMER. KEGG R02024.
- dCDP + ADP <-> dCMP(2-) + ATP in the intracellular. ATP:dCMP phosphotransferase (EC 2.7.4.14, 2.7.4.25, 2.7.4.-), encoded by cmk [Metev_0832] or MetaCyc_GHG3_854_MONOMER. KEGG R01665.
- H2O + dCMP(2-) <-> 2'-deoxycytidine + phosphate in the intracellular. 2'-Deoxycytidine 5'-monophosphate phosphohydrolase (EC 3.1.3.-, 3.1.3.5), encoded by surE [Metev_1129]. KEGG R01664.
- H(+) + H2O + dCMP(2-) <-> NH4(+) + dUMP in the intracellular. dCMP aminohydrolase (EC 3.5.4.12, 3.5.4.14), encoded by METEV_RS10190 [Metev_2034]. KEGG R01663.
- H2O + dUTP(3-) <-> H(+) + diphosphate(3-) + dUMP in the intracellular. dUTP nucleotidohydrolase (EC 3.6.1.19, 3.6.1.23), encoded by METEV_RS08555 [Metev_1713] or METEV_RS08295 [Metev_1664] or MetaCyc_GHG3_1752_MONOMER. KEGG R02100.
- dUDP + ADP <-> dUMP + ATP in the intracellular. ATP:dUMP phosphotransferase (EC 2.7.4.14, 2.7.4.22, 2.7.4.25, 2.7.4.4, 2.7.4.9, 2.7.4.-), encoded by tmk [Metev_1030]. KEGG R02098.
- (6R)-5,10-methylenetetrahydrofolate + dUMP <-> dTMP + dihydrofolate(2-) in the intracellular. 5,10-Methylenetetrahydrofolate:dUMP C-methyltransferase (EC 2.1.1.45), encoded by METEV_RS04460 [Metev_0900]. KEGG R02101.
- dTDP + ADP <-> dTMP + ATP in the intracellular. ATP:dTMP phosphotransferase (EC 2.7.4.12, 2.7.4.9), encoded by tmk [Metev_1030] or MetaCyc_GHG3_1054_MONOMER. KEGG R02094.
- H2O + dTMP <-> thymidine + phosphate in the intracellular. Thymidylate 5'-phosphohydrolase (EC 3.1.3.35, 3.1.3.5), encoded by surE [Metev_1129]. KEGG R01569.
- thymidine + phosphate <-> thymine + 2-deoxy-alpha-D-ribose 1-phosphate(2-) in the intracellular. thymidine:phosphate deoxy-alpha-D-ribosyltransferase (EC 2.4.2.2, 2.4.2.4), encoded by METEV_RS03370 [Metev_0684]. KEGG R01570.
- 2'-deoxyuridine + phosphate <-> uracil + 2-deoxy-alpha-D-ribose 1-phosphate(2-) in the intracellular. deoxyuridine:orthophosphate 2-deoxy-D-ribosyltransferase (EC 2.4.2.1, 2.4.2.2, 2.4.2.23, 2.4.2.4), encoded by METEV_RS03370 [Metev_0684]. KEGG R02484.
- H(+) + H2O + cytosine <-> NH4(+) + uracil in the intracellular. Cytosine aminohydrolase (EC 3.5.4.1), no gene assigned. KEGG R00974.
- 2 H(+) + CTP(3-) + ADP + phosphate <-> UTP (3-) + NH4(+) + ATP in the intracellular. UTP:ammonia ligase (ADP-forming) (EC 6.3.4.2), encoded by pyrG [Metev_0288]. KEGG R00571.
- H(+) + H2O + cytidine <-> NH4(+) + uridine in the intracellular. Cytidine aminohydrolase (EC 3.5.4.5), no gene assigned. KEGG R01878.
- uridine + phosphate <-> uracil + alpha-D-ribose 1-phosphate(2-) in the intracellular. Uridine:phosphate alpha-D-ribosyltransferase (EC 2.4.2.2, 2.4.2.3), no gene assigned. KEGG R01876.
- uracil + 5-phosphoribosyl diphosphate <-> diphosphate(3-) + UMP(2-) in the intracellular. UMP:diphosphate phospho-alpha-D-ribosyltransferase (EC 2.4.2.9), no gene assigned. KEGG R00966.
- diphosphate(3-) + DNA <-> dTTP(3-) + DNA in the intracellular. deoxythymidine triphosphate:DNA deoxynucleotidyltransferase (DNA-directed) (EC 2.7.7.7), encoded by METEV_RS00025 [Metev_0005] or METEV_RS04500 [Metev_0909] or priL [Metev_1125] or METEV_RS08715 [Metev_1742]. KEGG R00378.
- H(+) + dTDP + ATP <-> dTTP(3-) + ADP in the intracellular. ATP:dTDP phosphotransferase (EC 2.7.4.6), encoded by ndk [Metev_1403] or MetaCyc_GHG3_1434_MONOMER. KEGG R02093.
- H(+) + UDP + ATP <-> UTP (3-) + ADP in the intracellular. ATP:UDP phosphotransferase (EC 2.7.4.6), encoded by ndk [Metev_1403]. KEGG R00156.
- 2 H(+) + CTP(3-) + ADP + L-glutamate + phosphate <-> UTP (3-) + H2O + ATP + L-glutamine zwitterion in the intracellular. UTP:L-glutamine amido-ligase (ADP-forming) (EC 6.3.4.2), encoded by pyrG [Metev_0288] or MetaCyc_GHG3_295_MONOMER. KEGG R00573.
- H2O + 2 ATP + L-glutamine zwitterion + bicarbonate <-> 2 H(+) + carbamoyl phosphate(2-) + 2 ADP + L-glutamate + phosphate in the intracellular. hydrogen-carbonate:L-glutamine amido-ligase (ADP-forming, carbamate-phosphorylating) (EC 6.3.5.5), encoded by carA [Metev_1444] or carB [Metev_1445] or MetaCyc_GHG3_1477_MONOMER or MetaCyc_GHG3_1478_MONOMER. KEGG R00575.
- H(+) + N-carbamoyl-L-aspartate(2-) + phosphate <-> carbamoyl phosphate(2-) + L-aspartate(1-) in the intracellular. carbamoyl-phosphate:L-aspartate carbamoyltransferase (EC 2.1.3.2), encoded by pyrB [Metev_1679] or pyrI [Metev_1680] or MetaCyc_GHG3_1717_MONOMER or MetaCyc_GHG3_1716_MONOMER. KEGG R01397.
- H2O + dCDP <-> H(+) + dCMP(2-) + phosphate in the intracellular. dCDP nucleotidohydrolase (EC 3.6.1.12, 3.6.1.15, 3.6.1.19, 3.6.1.6, 3.6.1.9), encoded by cmk [Metev_0832]. KEGG R01667.
- orotate + succinate(2-) <-> (S)-dihydroorotate + fumarate(2-) in the intracellular. (S)-dihydroorotate:fumarate oxidoreductase (EC 1.3.98.1), encoded by METEV_RS01090 [Metev_0220] or MetaCyc_GHG3_226_MONOMER. KEGG R01867.
- H2O + (S)-dihydroorotate <-> H(+) + N-carbamoyl-L-aspartate(2-) in the intracellular. (S)-dihydroorotate amidohydrolase (EC 3.5.2.3), encoded by METEV_RS08700 [Metev_1739] or MetaCyc_GHG3_1783_MONOMER. KEGG R01993.
- orotate + a quinol <-> a quinone + (S)-dihydroorotate in the intracellular. (S)-dihydroorotate:quinone oxidoreductase (EC 1.3.5.2), encoded by METEV_RS01090 [Metev_0220]. KEGG R01868.
- H(+) + NADH(2-) + orotate <-> (S)-dihydroorotate + NAD(+) in the intracellular. (S)-dihydroorotate:NAD+ oxidoreductase (EC 1.3.1.14, 1.3.3.2, 1.3.99.11), encoded by METEV_RS01090 [Metev_0220]. KEGG R01869.
- H(+) + CDP + ATP <-> CTP(3-) + ADP in the intracellular. ATP:CDP phosphotransferase (EC 2.7.4.3, 2.7.4.6), encoded by ndk [Metev_1403] or MetaCyc_GHG3_1434_MONOMER. KEGG R00570.
- CDP + ADP <-> ATP + CMP in the intracellular. ATP:CMP phosphotransferase (EC 2.7.4.14, 2.7.4.25, 2.7.4.3), encoded by cmk [Metev_0832] or MetaCyc_GHG3_854_MONOMER. KEGG R00512.
- H2O + CMP <-> cytidine + phosphate in the intracellular. Cytidine-5'-monophosphate phosphohydrolase (EC 3.1.3.1, 3.1.3.2, 3.1.3.5), encoded by surE [Metev_1129]. KEGG R00511.
- H2O + 5,6-dihydrouracil <-> H(+) + N-carbamoyl-beta-alaninate in the intracellular. 5,6-Dihydrouracil amidohydrolase (EC 3.5.2.2), encoded by MetaCyc_GHG3_140_MONOMER or MetaCyc_GHG3_1686_MONOMER or MetaCyc_GHG3_1747_MONOMER or MetaCyc_GHG3_2051_MONOMER. KEGG R02269.
- H2O + 5,6-dihydrothymine <-> H(+) + 3-ureido-isobutyrate in the intracellular. 5,6-Dihydrothymine amidohydrolase (EC 3.5.2.2), encoded by MetaCyc_GHG3_140_MONOMER or MetaCyc_GHG3_1686_MONOMER or MetaCyc_GHG3_1747_MONOMER or MetaCyc_GHG3_2051_MONOMER. KEGG R03055.

Subsystem: Pyrimidine metabolism